One subsystem of GCF_001611015.1 (allons42/eBiota), a genome-scale metabolic model of an organism or community that the file does not name: 7 reactions and 7 genes.
The model file names no subsystems; reactions are grouped by the subsystem or pathway that their identifiers have in BiGG, VMH, KEGG or MetaCyc, so a group may be only a fragment of its pathway.

reaction | equation | compartment | EC | gene rule | PMID
3-hydroxyacyl-CoA dehydratase (3-hydroxyisobutyryl-CoA) (mitochondria) | H2O + 2-Methylprop-2-enoyl-CoA => (S)-3-Hydroxyisobutyryl-CoA | cytosol | 4.2.1.17 | - | -
2 Methylprop 2 enoyl CoA  2 Methylbut 2 enoyl CoA | H2O + Trans-2-Methylbut-2-enoyl-CoA <=> (S)-3-Hydroxy-2-methylbutyryl-CoA | cytosol | 4.2.1.17 | WP_062916283.1 | -
3 hydroxyacyl CoA dehydrogenase  2 Methylacetoacetyl CoA | Nicotinamide adenine dinucleotide + (S)-3-Hydroxy-2-methylbutyryl-CoA <=> H+ + Nicotinamide adenine dinucleotide - reduced + 2-Methyl-3-acetoacetyl-CoA | cytosol | 1.1.1.35 | WP_062915106.1 | -
2-Methylacetyl-CoA thiolase | Coenzyme A + 2-Methyl-3-acetoacetyl-CoA => Acetyl-CoA + Propanoyl-CoA | cytosol | 2.3.1.9 | WP_054929707.1 or WP_054930433.1 | -
2-oxoisovalerate dehydrogenase (acylating; 4-methyl-2-oxopentaoate) | 4-Methyl-2-oxopentanoate + Coenzyme A + Nicotinamide adenine dinucleotide => CO2 + Nicotinamide adenine dinucleotide - reduced + Isovaleryl-CoA | cytosol | 1.2.1.25 | WP_062916871.1 or WP_062918220.1 or (WP_054934343.1 and WP_062916871.1) or (WP_062916871.1 and WP_062918220.1) | -
2-oxoisovalerate dehydrogenase (acylating; 3-methyl-2-oxobutanoate) | 3-Methyl-2-oxobutanoate + Coenzyme A + Nicotinamide adenine dinucleotide => CO2 + Nicotinamide adenine dinucleotide - reduced + Isobutyryl-CoA | cytosol | 1.2.1.25 | WP_062916871.1 or WP_062918220.1 or (WP_054934343.1 and WP_062916871.1) or (WP_062916871.1 and WP_062918220.1) | -
2-oxoisovalerate dehydrogenase (acylating; 3-methyl-2-oxopentanoate) | (S)-3-Methyl-2-oxopentanoate + Coenzyme A + Nicotinamide adenine dinucleotide => CO2 + Nicotinamide adenine dinucleotide - reduced + 2-Methylbutanoyl-CoA | cytosol | 1.2.1.25 | WP_062916871.1 or WP_062918220.1 or (WP_054934343.1 and WP_062916871.1) or (WP_062916871.1 and WP_062918220.1) | -

Genes: WP_062916283.1, WP_062915106.1, WP_054929707.1, WP_054930433.1, WP_062916871.1, WP_062918220.1, WP_054934343.1

Subsystem: Valine, leucine and isoleucine degradation